One subsystem of Alcanivorax-pacificus (paromita98/RECONSTRUCTION-OF-GENOME-SCALE-METABOLIC-MODEL), a genome-scale metabolic model of Isoalcanivorax pacificus: 24 reactions and 13 genes.

reaction | equation | compartment | EC | gene rule | PMID
(S)-malate:NAD+ oxidoreductase | NAD + L-Malate <-> H+ + NADH + Oxaloacetate | cytosol | 1.1.1.37 | NZ_CP004387_1_1940457_1939480 | -
(3S)-citryl-CoA oxaloacetate-lyase (acetyl-CoA-forming) | (3S)-Citryl-CoA <-> H+ + Acetyl-CoA + Oxaloacetate | cytosol | 4.1.3.34 | - | -
pyruvate ferredoxin oxidoreductase | H+ + CO2 + Acetyl-CoA + 2 Reducedferredoxin <-> Pyruvate + CoA + 2 Oxidizedferredoxin | cytosol | 1.2.7.1, 1.2.7.2 | - | -
PDH2 | 2 H+ + Pyruvate + CoA + FMN -> CO2 + Acetyl-CoA + FMNH2 | cytosol | 1.2.7.1, 1.2.7.2 | - | -
2-oxobutanoate:ferredoxin 2-oxidoreductase (CoA-propionylating) | CoA + 2-Oxobutyrate + 2 Oxidizedferredoxin -> H+ + CO2 + Propionyl-CoA + 2 Reducedferredoxin | cytosol | 1.2.7.1, 1.2.7.2 | - | -
2-oxoglutarate synthase | H+ + CO2 + Succinyl-CoA + 2 Reducedferredoxin <-> 2-Oxoglutarate + CoA + 2 Oxidizedferredoxin | cytosol | 1.2.7.3, 1.2.7.9 | - | -
rxn11735 | ATP + 2-Oxoglutarate + H2CO3 -> Phosphate + H+ + ADP + Oxalosuccinate | cytosol | 6.4.1.7 | NZ_CP004387_1_1573283_1575043 and (NZ_CP004387_1_1924425_1922467 or NZ_CP004387_1_2290042_2291898 or NZ_CP004387_1_2768702_2765130 or NZ_CP004387_1_3155045_3156382 or NZ_CP004387_1_580532_584122) | -
(S)-malate hydro-lyase (fumarate-forming) | L-Malate <-> H2O + Fumarate | cytosol | 4.2.1.2 | NZ_CP004387_1_4141861_4140509 | -
fumarate reductase | Fumarate + Menaquinol 8 -> Succinate + Menaquinone 8 | cytosol | 1.3.5.1 | NZ_CP004387_1_1780771_1782543 or NZ_CP004387_1_1782562_1783269 | -
Succinate:CoA ligase (ADP-forming) | ATP + CoA + Succinate <-> Phosphate + ADP + Succinyl-CoA | cytosol | 6.2.1.5 | NZ_CP004387_1_1789479_1790621 and NZ_CP004387_1_1790645_1791502 | -
fumarate reductase complex (i.e. FRD, involved in anaerobic respiration, repressed in aerobic respiration) | Succinate + Ubiquinone-8 -> Fumarate + Ubiquinol-8 | cytosol | 1.3.5.1 | NZ_CP004387_1_1780771_1782543 or NZ_CP004387_1_1782562_1783269 | -
fumarate reductase | Fumarate + 2-Demethylmenaquinol 8 -> Succinate + 2-Demethylmenaquinone 8 | cytosol | 1.3.5.1 | NZ_CP004387_1_1780771_1782543 or NZ_CP004387_1_1782562_1783269 | -
Succinic dehydrogenase | Succinate + Ubiquinone-6 -> Fumarate + Ubiquinol-6 | cytosol | 1.3.5.1 | NZ_CP004387_1_1780771_1782543 or NZ_CP004387_1_1782562_1783269 | -
succinate dehydrogenase (menaquinol 7:0 proton) | Fumarate [cytosol] + mql7 [extracellular space] <-> Succinate [cytosol] + Menaquinone 7 [extracellular space] | several | 1.3.5.1 | NZ_CP004387_1_1780771_1782543 or NZ_CP004387_1_1782562_1783269 | -
succinate dehydrogenase (methylmenaquinol 7: 0proton) | Fumarate [cytosol] + methymenaquinol 7 [extracellular space] -> Succinate [cytosol] + methylmenaquinone 7 [extracellular space] | several | 1.3.5.1 | NZ_CP004387_1_1780771_1782543 or NZ_CP004387_1_1782562_1783269 | -
Citrate:CoA ligase (ADP-forming) | H+ + ATP + CoA + Citrate -> Phosphate + ADP + (3S)-Citryl-CoA | cytosol | 6.2.1.18 | - | -
citrate hydroxymutase | Citrate <-> Isocitrate | cytosol | 4.2.1.3, 4.2.1.4 | NZ_CP004387_1_2207663_2210242 | -
isocitrate hydro-lyase (cis-aconitate-forming) | Isocitrate <-> H2O + cis-Aconitate | cytosol | 4.2.1.3, 4.2.1.4 | NZ_CP004387_1_2207663_2210242 | -
citrate hydro-lyase (cis-aconitate-forming) | Citrate <-> H2O + cis-Aconitate | cytosol | 4.2.1.3, 4.2.1.4 | NZ_CP004387_1_2207663_2210242 | -
isocitrate hydro-lyase (cis-aconitate-forming) | D-threo-Isocitric acid <-> H2O + cis-Aconitate | cytosol | 4.2.1.3, 4.2.1.4 | NZ_CP004387_1_2207663_2210242 | -
isocitrate hydro-lyase (cis-aconitate-forming) | D-erythro-Isocitric acid <-> H2O + cis-Aconitate | cytosol | 4.2.1.3, 4.2.1.4 | NZ_CP004387_1_2207663_2210242 | -
Itaconate:CoA ligase (ADP-forming) | H+ + ATP + CoA + Itaconate <-> Phosphate + ADP + Itaconyl-CoA | cytosol | 6.2.1.5 | NZ_CP004387_1_1789479_1790621 and NZ_CP004387_1_1790645_1791502 | -
citrate hydroxymutase | Citrate <-> D-threo-Isocitric acid | cytosol | 4.2.1.3, 4.2.1.4 | NZ_CP004387_1_2207663_2210242 | -
citrate hydroxymutase | Citrate <-> D-erythro-Isocitric acid | cytosol | 4.2.1.3, 4.2.1.4 | NZ_CP004387_1_2207663_2210242 | -

Subsystem: reductive TCA cycle II